Purine synthesis in Staphylococcus aureus PPUKM 261 2009
Subsystem of AGORA2 Staphylococcus aureus PPUKM 261 2009, a genome-scale metabolic model of Staphylococcus aureus PPUKM 261 2009, version 2.01. It holds 11 reactions and 11 genes.

1. adenylsuccinate lyase (ADSL1r), EC 4.3.2.2
   N6-(1,2-Dicarboxyethyl)-AMP <-> AMP + Fumarate  (cytosol)
   Genes: C766_RS0109590

2. adenylosuccinate lyase (ADSL2r), EC 4.3.2.2
   (S)-2-[5-Amino-1-(5-phospho-D-ribosyl)imidazole-4-carboxamido]succinate <-> 5-Amino-1-(5-Phospho-D-ribosyl)imidazole-4-carboxamide + Fumarate  (cytosol)
   Genes: C766_RS0109590

3. Phosphoribosylaminoimidazolecarboxamide Formyltransferase (AICART), EC 2.1.2.3
   10-Formyltetrahydrofolate + 5-Amino-1-(5-Phospho-D-ribosyl)imidazole-4-carboxamide <-> 5-Formamido-1-(5-phospho-D-ribosyl)imidazole-4-carboxamide + 5,6,7,8-Tetrahydrofolate  (cytosol)
   Genes: 1235275.3.1084_12.peg

4. IMP Cyclohydrolase (IMPC), EC 2.1.2.3, 3.5.4.10
   H2O + IMP <-> 5-Formamido-1-(5-phospho-D-ribosyl)imidazole-4-carboxamide  (cytosol)
   Genes: 1235275.3.1084_12.peg

5. Glutamine Phosphoribosyldiphosphate Amidotransferase (GLUPRT), EC 2.4.2.14
   L-glutamine + H2O + 5-Phospho-alpha-D-ribose 1-diphosphate -> L-glutamate + Diphosphate + 5-Phospho-beta-D-ribosylamine  (cytosol)
   Genes: 1235275.3.1081.peg

6. phosphoribosylglycinamide synthetase (PRAGS), EC 6.3.4.13
   ATP + Glycine + 5-Phospho-beta-D-ribosylamine -> ADP + N1-(5-Phospho-D-ribosyl)glycinamide + H+ + phosphate  (cytosol)
   Genes: 1235275.3.1085.peg

7. phosphoribosylglycinamide formyltransferase, irreversible (GARFTi), EC 2.1.2.2
   10-Formyltetrahydrofolate + N1-(5-Phospho-D-ribosyl)glycinamide -> N2-Formyl-N1-(5-phospho-D-ribosyl)glycinamide + H+ + 5,6,7,8-Tetrahydrofolate  (cytosol)
   Genes: 1235275.3.1083_3.peg

8. Phosphoribosylformylglycinamidine Synthase (PRFGS), EC 6.3.5.3
   ATP + N2-Formyl-N1-(5-phospho-D-ribosyl)glycinamide + L-glutamine + H2O -> ADP + 2-(Formamido)-N1-(5-phospho-D-ribosyl)acetamidine + L-glutamate + H+ + phosphate  (cytosol)
   Genes: 1235275.3.1078_7.peg or 1235275.3.1079_6.peg or 1235275.3.1080_5.peg

9. phosphoribosylaminoimidazole synthase (PRAIS), EC 6.3.3.1
   ATP + 2-(Formamido)-N1-(5-phospho-D-ribosyl)acetamidine -> ADP + 5-amino-1-(5-phospho-D-ribosyl)imidazole + 2 H+ + phosphate  (cytosol)
   Genes: 1235275.3.1082_8.peg

10. Phosphoribosylaminoimidazole carboxylase (AIRC4), EC 4.1.1.21
   5-amino-1-(5-phospho-D-ribosyl)imidazole + ATP + Bicarbonate -> 5-amino-1-(5-phospho-D-ribosyl)imidazole-4-carboxylate + ADP + H+ + phosphate  (cytosol)
   Genes: 1235275.3.1076_9.peg

11. phosphoribosylaminoimidazolesuccinocarboxamide synthase (PRASCSi), EC 6.3.2.6
   5-amino-1-(5-phospho-D-ribosyl)imidazole-4-carboxylate + L-aspartate + ATP -> (S)-2-[5-Amino-1-(5-phospho-D-ribosyl)imidazole-4-carboxamido]succinate + ADP + H+ + phosphate  (cytosol)
   Genes: 1235275.3.1077_10.peg